One subsystem of C_symbiosum (DriesClose/Validation-PaRMMoSaHN), a genome-scale metabolic model of an organism or community that the file does not name: 34 reactions and 6 genes.

- H+ + Pyruvate + TPP => CO2 + 2-Hydroxyethyl-ThPP in the cytosol. pyruvate:thiamin diphosphate acetaldehydetransferase (decarboxylating) (EC 2.2.1.6, 4.1.3.18), encoded by NOEMGP_05725 and (NOEMGP_08395 or NOEMGP_08555 or NOEMGP_13020 or NOEMGP_13055 or NOEMGP_20030).
- ATP + CoA + Butyrate => PPi + H+ + AMP + Butyryl-CoA in the cytosol. Butanoate:CoA ligase (AMP-forming) (EC 6.2.1.3), no gene assigned.
- ATP + CoA + Palmitate => PPi + H+ + AMP + Palmitoyl-CoA in the cytosol. Palmitate:CoA ligase (AMP-forming) (EC 6.2.1.3), no gene assigned.
- ATP + CoA + fa1 => PPi + AMP + fa1coa in the cytosol. FACOAL140(ISO) (EC 6.2.1.3), no gene assigned.
- ATP + CoA + fa4 => PPi + AMP + fa4coa in the cytosol. FACOAL150(anteiso) (EC 6.2.1.3), no gene assigned.
- ATP + CoA + fa3 => PPi + AMP + fa3coa in the cytosol. FACOAL150(ISO) (EC 6.2.1.3), no gene assigned.
- ATP + CoA + fa6 => PPi + AMP + fa6coa in the cytosol. FACOAL160(ISO) (EC 6.2.1.3), no gene assigned.
- ATP + CoA + fa12 => PPi + AMP + fa12coa in the cytosol. FACOAL170(anteiso) (EC 6.2.1.3), no gene assigned.
- ATP + CoA + fa11 => PPi + AMP + fa11coa in the cytosol. FACOAL170(ISO) (EC 6.2.1.3), no gene assigned.
- ATP + CoA + Myristic acid => PPi + H+ + AMP + Myristoyl-CoA in the cytosol. acyl-coenzyme A ligase (EC 6.2.1.3), no gene assigned.
- ATP [cytosol] + CoA [cytosol] + H+ [extracellular space] + Decanoate [extracellular space] => PPi [cytosol] + 2 H+ [cytosol] + AMP [cytosol] + Decanoyl-CoA [cytosol]. fatty-acid-CoA ligase (decanoate transport via vectoral Co-A coupling) (EC 6.2.1.3), no gene assigned.
- ATP [cytosol] + CoA [cytosol] + H+ [extracellular space] + ddca [extracellular space] => PPi [cytosol] + 2 H+ [cytosol] + AMP [cytosol] + Lauroyl-CoA [cytosol]. fatty-acid-CoA ligase (dodecanoate transport via vectoral Co-A coupling) (EC 6.2.1.3), no gene assigned.
- ATP [cytosol] + CoA [cytosol] + H+ [extracellular space] + Myristic acid [extracellular space] => PPi [cytosol] + 2 H+ [cytosol] + AMP [cytosol] + Myristoyl-CoA [cytosol]. fatty-acid-CoA ligase (tetradecanoate transport via vectoral Co-A coupling) (EC 6.2.1.3), no gene assigned.
- ATP [cytosol] + CoA [cytosol] + H+ [extracellular space] + tetradecenoate [extracellular space] => PPi [cytosol] + H+ [cytosol] + AMP [cytosol] + Tetradecenoyl-CoA [cytosol]. fatty-acid-CoA ligase (tetradecenoate transport via vectoral Co-A coupling) (EC 6.2.1.3), no gene assigned.
- ATP [cytosol] + CoA [cytosol] + H+ [extracellular space] + Palmitate [extracellular space] => PPi [cytosol] + 2 H+ [cytosol] + AMP [cytosol] + Palmitoyl-CoA [cytosol]. fatty-acid-CoA ligase (hexadecanoate transport via vectoral Co-A coupling) (EC 6.2.1.3), no gene assigned.
- ATP [cytosol] + CoA [cytosol] + H+ [extracellular space] + hexadecenoate [extracellular space] => PPi [cytosol] + H+ [cytosol] + AMP [cytosol] + Hexadecenoyl-CoA [cytosol]. fatty-acid-CoA ligase (hexadecenoate transport via vectoral Co-A coupling) (EC 6.2.1.3), no gene assigned.
- ATP [cytosol] + CoA [cytosol] + H+ [extracellular space] + ocdca [extracellular space] => PPi [cytosol] + 2 H+ [cytosol] + AMP [cytosol] + strcoa [cytosol]. fatty-acid-CoA ligase (octadecanoate transport via vectoral Co-A coupling) (EC 6.2.1.3), no gene assigned.
- ATP [cytosol] + CoA [cytosol] + H+ [extracellular space] + octadecenoate [extracellular space] => PPi [cytosol] + H+ [cytosol] + AMP [cytosol] + Octadecenoyl-CoA [cytosol]. fatty-acid-CoA ligase (octadecenoate transport via vectoral Co-A coupling) (EC 6.2.1.3), no gene assigned.
- ATP [cytosol] + CoA [cytosol] + H+ [extracellular space] + Hexanoate [extracellular space] => PPi [cytosol] + 2 H+ [cytosol] + AMP [cytosol] + Hexanoyl-CoA [cytosol]. fatty-acid-CoA ligase (hexanoate transport via vectoral Co-A coupling) (EC 6.2.1.3), no gene assigned.
- ATP [cytosol] + CoA [cytosol] + H+ [extracellular space] + octanoate [extracellular space] => PPi [cytosol] + 2 H+ [cytosol] + AMP [cytosol] + Octanoyl-CoA [cytosol]. fatty-acid-CoA ligase (octanoate transport via vectoral Co-A coupling) (EC 6.2.1.3), no gene assigned.
- ATP + CoA + octanoate => PPi + H+ + AMP + Octanoyl-CoA in the cytosol. octanoyl-CoA ligase (EC 6.2.1.3), no gene assigned.
- ATP + CoA + octadecynoate => PPi + AMP + Octadecynoyl-CoA in the cytosol. fatty-acid--CoA ligase (octadecynoate) (EC 6.2.1.3), no gene assigned.
- ATP + CoA + ocdca => PPi + H+ + AMP + strcoa in the cytosol. acyl-coenzyme A ligase (EC 6.2.1.3), no gene assigned.
- ATP + CoA + ddca => PPi + H+ + AMP + Lauroyl-CoA in the cytosol. acyl-coenzyme A ligase (EC 6.2.1.3), no gene assigned.
- ATP + CoA + Decanoate => PPi + H+ + AMP + Decanoyl-CoA in the cytosol. fatty-acid--CoA ligase (decanoate), peroxisomal (EC 6.2.1.3), no gene assigned.
- ATP + CoA + Fatty acid (Iso-C16:1) <=> PPi + H+ + AMP + Iso-C16:1 CoA in the cytosol. fatty-acid--CoA ligase (Iso-C16:1) (EC 6.2.1.3), no gene assigned.
- ATP + CoA + Fatty acid (Anteiso-C17:1) <=> PPi + H+ + AMP + Anteiso-C17:1 CoA in the cytosol. fatty-acid--CoA ligase (anteiso-C17:1) (EC 6.2.1.3), no gene assigned.
- ATP + CoA + Fatty acid (Iso-C17:1) <=> PPi + H+ + AMP + Iso-C17:1 CoA in the cytosol. fatty-acid--CoA ligase (Iso-C17:1) (EC 6.2.1.3), no gene assigned.
- ATP + CoA + fa1 => PPi + AMP + Iso-C14:0 CoA in the cytosol. fatty-acid--CoA ligase (Iso-C14:0) (EC 6.2.1.3), no gene assigned.
- ATP + CoA + fa4 => PPi + AMP + Anteiso-C15:0 CoA in the cytosol. fatty-acid--CoA ligase (anteiso-C15:0) (EC 6.2.1.3), no gene assigned.
- ATP + CoA + fa3 => PPi + AMP + Iso-C15:0 CoA in the cytosol. fatty-acid--CoA ligase (Iso-C15:0) (EC 6.2.1.3), no gene assigned.
- ATP + CoA + fa6 => PPi + AMP + Iso-C16:0 CoA in the cytosol. fatty-acid--CoA ligase (Iso-C16:0) (EC 6.2.1.3), no gene assigned.
- ATP + CoA + fa11 => PPi + AMP + Iso-C17:0 CoA in the cytosol. fatty-acid--CoA ligase (Iso-C17:0) (EC 6.2.1.3), no gene assigned.
- ATP + CoA + Oleate => PPi + H+ + AMP + cis-octadec-9-enoyl-coa in the cytosol. acyl coa transferase (c18:1(c9)) (EC 6.2.1.3), no gene assigned.

Subsystem: long chain fatty acid ester synthesis (engineered)